A KEGG organism pathway
Organism: Paenibacillus sp. FSL R5-0912 (Prokaryotes > Bacteria > Bacilli > Paenibacillus)
The steps and any description are KEGG's general ones. This genome's genes are matched to them by orthology.

Reaction sequence 1:
(1) D-Glucose 1-phosphate => dTDP-glucose. dTTP + D-Glucose 1-phosphate <=> Diphosphate + dTDP-glucose (R02328, EC 2.7.7.24). Catalysed by glucose-1-phosphate thymidylyltransferase: R50912_25265, R50912_27290, R50912_28110, R50912_31170.
(2) dTDP-glucose => dTDP-4-oxo-6-deoxy-D-glucose. dTDP-glucose <=> dTDP-4-oxo-6-deoxy-D-glucose + H2O (R06513, EC 4.2.1.46). Catalysed by dTDP-glucose 4,6-dehydratase: R50912_27280, R50912_31090.
(3) dTDP-4-oxo-6-deoxy-D-glucose <=> dTDP-4-dehydro-beta-L-rhamnose (R06514, EC 5.1.3.13). Catalysed by dTDP-4-dehydrorhamnose 3,5-epimerase: R50912_27285, R50912_31175.
(4) dTDP-4-dehydro-beta-L-rhamnose => dTDP-L-rhamnose. dTDP-L-rhamnose + NADP+ <=> dTDP-4-dehydro-beta-L-rhamnose + NADPH + H+ (R02777, EC 1.1.1.133). Catalysed by dTDP-4-dehydrorhamnose reductase: R50912_28005, R50912_31085.

Compounds on the reference map, across all species:
D-Glucose 1-phosphate; dTDP-4-dehydro-beta-L-rhamnose; dTDP-glucose; dTDP-6-deoxy-beta-L-talose; dTDP-L-rhamnose; dTDP-4-amino-4,6-dideoxy-D-glucose; dTDP-D-glucuronate; dTDP-3,4-dioxo-2,6-dideoxy-D-glucose; dTDP-D-fucose; dTDP-4-dimethylamino-4,6-dideoxy-5-C-methyl-D-allose; dTDP-4-oxo-5-C-methyl-L-rhamnose; dTDP-4-amino-4,6-dideoxy-5-C-methyl-D-allose; dTDP-4-oxo-6-deoxy-D-glucose; dTDP-3-oxo-6-deoxy-D-glucose; dTDP-3-oxo-4,6-dideoxy-D-glucose; dTDP-3-amino-3,4,6-trideoxy-D-glucose; dTDP-D-desosamine; dTDP-6-deoxy-D-allose; dTDP-3-methyl-4-oxo-2,6-dideoxy-L-allose; dTDP-L-mycarose; Maltol; dTDP-L-megosamine; dTDP-L-olivose; dTDP-L-oleandrose; dTDP-4-oxo-2,6-dideoxy-D-glucose; dTDP-3-amino-3,6-dideoxy-D-glucose; dTDP-4-oxo-6-deoxy-D-allose; dTDP-4-oxo-2,6-dideoxy-L-mannose; dTDP-4-oxo-2,6-dideoxy-D-allose; dTDP-D-mycaminose; dTDP-3-amino-2,3,6-trideoxy-4-keto-D-glucose; dTDP-5-dimethyl-L-lyxose; dTDP-3-oxo-2,6-dideoxy-D-glucose; dTDP-2,6-dideoxy-D-kanosamine; dTDP-D-angolosamine; dTDP-4-oxo-2,3,6-trideoxy-D-glucose; dTDP-4-amino-2,3,4,6-tetradeoxy-D-glucose; dTDP-D-forosamine; dTDP-3-methyl-4-oxo-2,6-dideoxy-D-glucose; dTDP-3-amino-3,6-dideoxy-alpha-D-galactopyranose; dTDP-3-dimethylamino-3,6-dideoxy-alpha-D-galactopyranose; dTDP-3-dehydro-6-deoxy-alpha-D-galactopyranose; dTDP-3-acetamido-3,6-dideoxy-alpha-D-galactopyranose; dTDP-alpha-D-fucofuranose; dTDP-3-O-methyl-4-oxo-2,6-dideoxy-L-mannose; dTDP-3-N,N-dimethylamino-2,3,6-trideoxy-4-keto-D-glucose; dTDP-3-N,N-dimethylamino-4-oxo-2,3,6-trideoxy-L-allose; dTDP-4-hydroxyamino-4,6-dideoxy-alpha-D-glucose; dTDP-4-deoxy-4-thio-alpha-D-digitoxose; dTDP-3-O-methyl-beta-L-rhamnose; dTDP-4-oxo-alpha-D-xylose; dTDP-4-oxo-2-deoxy-alpha-D-pentos-2-ene; dTDP-4-oxo-2-deoxy-beta-L-xylose; dTDP-4-amino-2,4-dideoxy-beta-L-xylose; dTDP-4-methylamino-2,4-dideoxy-beta-L-xylose; dTDP-4-ethylamino-3-O-methyl-2,4-dideoxy-L-threo-pentopyranose; dTDP-3-methyl-4-oxo-alpha-D-ribopyranose; dTDP-madurosamine

The pathway described above: Polyketide sugar unit biosynthesis - Paenibacillus sp. FSL R5-0912
KEGG pathway paeq00523
Class: Metabolism > Metabolism of terpenoids and polyketides

Modules complete in this genome:
dTDP-L-Rha biosynthesis, Glc-1P => dTDP-L-Rha (M00793)

Related pathways:
Novobiocin biosynthesis; Amino sugar and nucleotide sugar metabolism; Streptomycin biosynthesis
